Biotin metabolism in Homo sapiens
Subsystem of ecModel_batch (SysBioChalmers/EnzymeConstrained_humanModels), a genome-scale metabolic model of Homo sapiens. It holds 12 reactions and 3 genes.

reaction | equation | compartment | EC | gene rule | PMID
HMR_7663No1: (No1) | biocytin + H2O + 0.00072464 prot_P43251 → biotin + lysine | extracellular | - | BTD | -
HMR_7668No1: (No1) | ATP [cytosol] + biotin [cytosol] + H+ [cytosol] + 6.1728e-10 prot_P50747 [extracellular] → biotinyl-5-AMP [cytosol] + PPi [cytosol] | several | - | HLCS | -
HMR_7670No1: (No1) | apoC-lys [cytosol] + biotinyl-5-AMP [cytosol] + 0.1634 prot_P50747 [extracellular] → AMP [cytosol] + apoC-lys [cytosol] + H+ [cytosol] | several | - | HLCS | -
HMR_7671 | apoC-lys + H2O → m00185c + biocytin | cytosol | 3.4.-.- | - | -
HMR_7669 | m00185c + lysine → apoC-lys + H+ + H2O | cytosol | - | - | -
HMR_7672No1: (No1) | apoC-lys [cytosol] + ATP [cytosol] + HCO3- [cytosol] + 0.0017921 prot_O00763 [extracellular] → ADP [cytosol] + carboxybiotin-carboxyl-carrier [cytosol] + Pi [cytosol] | several | - | ACACB | -
HMR_7673No1: (No1) | acetyl-CoA [cytosol] + carboxybiotin-carboxyl-carrier [cytosol] + H+ [cytosol] + 2.354e-05 prot_O00763 [extracellular] → apoC-lys [cytosol] + malonyl-CoA [cytosol] | several | - | ACACB | -
APOCFm: Apocarboxylase Formation, Mitochondrial | lysine + m00185m → H+ + H2O + apoC-lys | mitochondria | - | - | -
BTNPLmNo1: Holocarboxylase Synthestase (Biotin Protein Ligase), Mitochondrial (No1) | apoC-lys [mitochondria] + biotinyl-5-AMP [mitochondria] + 0.1634 prot_P50747 [extracellular] → AMP [mitochondria] + H+ [mitochondria] + apoC-lys [mitochondria] | several | - | HLCS | -
APOC_LYS_BTNPm: Proteolysis of ApoC-Lys-Biotin, Mitochondrial | H2O + apoC-lys → m00185m + biocytin | mitochondria | - | - | -
BTNDmNo1: Biotinidase (Biotin), Mitochondrial (No1) | H2O [mitochondria] + biocytin [mitochondria] + 0.00072464 prot_P43251 [extracellular] → lysine [mitochondria] + biotin [mitochondria] | several | - | BTD | -
BACCLmNo1: Biotin-[Acetyl Coenzyme A-Carboxylase] Ligase, Mitochondrial (No1) | ATP [mitochondria] + H+ [mitochondria] + biotin [mitochondria] + 6.1728e-10 prot_P50747 [extracellular] → PPi [mitochondria] + biotinyl-5-AMP [mitochondria] | several | - | HLCS | -